Cardiolipin Biosynthesis CL(11:0/11:0/a-13:0/a-25:0) (SMP0257108)

Organism: Mus musculus
Category: Metabolite Pathway / Metabolic

Reactions among these elements:
1. Dihydroxyacetone phosphate + NADH => Glycerol 3-phosphate + NAD; catalyst: Glycerol-3-phosphate dehydrogenase [NAD(+)], cytoplasmic (Gpd1)

Proteins:
Glycerol-3-phosphate dehydrogenase [NAD(+)], cytoplasmic (Gpd1, P13707); Glycerol-3-phosphate dehydrogenase [NAD(+)], cytoplasmic (Gpd1, Q5DTS5); 1-Acyl-sn-glycerol-3-phosphate acyltransferase epsilon (Agpat5, Q9D1E8); 1-acyl-sn-glycerol-3-phosphate acyltransferase epsilon (Agpat5, Q8CGN6); Phosphatidate cytidylyltransferase 2 (Cds2, Q99L43); Phosphatidate cytidylyltransferase 2 (Cds2, Q6NSU1); CDP-diacylglycerol--glycerol-3-phosphate 3-phosphatidyltransferase, mitochondrial (Pgs1, Q8BHF7); CDP-diacylglycerol--glycerol-3-phosphate 3-phosphatidyltransferase, mitochondrial (Pgs1, Q8R4R7); Phosphatidylglycerophosphatase and protein-tyrosine phosphatase 1 (Ptpmt1, Q66GT5); Phosphatidylglycerophosphatase and protein-tyrosine phosphatase 1 (Ptpmt1, Q9D622); Glycerol-3-phosphate acyltransferase; Cardiolipin synthase

Genes in the diagram:
Gpam, Crls1

Metabolites:
CDP-DG(a-13:0/a-25:0); Coenzyme A; Cytidine monophosphate; Cytidine triphosphate; Dihydroxyacetone phosphate; Glycerol 3-phosphate; Hydrogen Ion; NAD; NADH; PG(16:0/16:0); Phosphate; Pyrophosphate; Undecanoyl-CoA; Water

Summary:
Cardiolipin (CL) is an important component of the inner mitochondrial membrane where it constitutes about 20% of the total lipid composition. It is essential for the optimal function of numerous enzymes that are involved in mitochondrial energy metabolism (Wikipedia). Cardiolipin biosynthesis occurs mainly in the mitochondria, but there also exists an alternative synthesis route for CDP-diacylglycerol that takes place in the endoplasmic reticulum. This second route may supplement this pathway. All membrane-localized enzymes are coloured dark green in the image. First, dihydroxyacetone phosphate (or glycerone phosphate) from glycolysis is used by the cytosolic enzyme glycerol-3-phosphate dehydrogenase [NAD(+)] to synthesize sn-glycerol 3-phosphate. Second, the mitochondrial outer membrane enzyme glycerol-3-phosphate acyltransferase esterifies an acyl-group to the sn-1 position of sn-glycerol 3-phosphate to form 1-acyl-sn-glycerol 3-phosphate (lysophosphatidic acid or LPA). Third, the enzyme 1-acyl-sn-glycerol-3-phosphate acyltransferase converts LPA into phosphatidic acid (PA or 1,2-diacyl-sn-glycerol 3-phosphate) by esterifying an acyl-group to the sn-2 position of the glycerol backbone. PA is then transferred to the inner mitochondrial membrane to continue cardiolipin synthesis. Fourth, magnesium-dependent phosphatidate cytidylyltransferase catalyzes the conversion of PA into CDP-diacylglycerol. Fifth, CDP-diacylglycerol--glycerol-3-phosphate 3-phosphatidyltransferase synthesizes phosphatidylglycerophosphate (PGP). Sixth, phosphatidylglycerophosphatase and protein-tyrosine phosphatase dephosphorylates PGP to form phosphatidylglycerol (PG). Last, cardiolipin synthase catalyzes the synthesis of cardiolipin by transferring a phosphatidyl group from a second CDP-diacylglycerol to PG. It requires a divalent metal cation cofactor.

References:
PMID 3027100, PMID 3755721, PMID 3015943, PMID 1721057, PMID 16682971, PMID 16141072